One subsystem of AGORA2 Escherichia coli 2735000, a genome-scale metabolic model of Escherichia coli 2735000, version 2.01: 1161 reactions (part 6 of 6).

reaction | equation | compartment | EC | gene rule | PMID
SCH 488128 diffusion extracellular to periplasm | SCH 488128 [extracellular space] <=> SCH 488128 [periplasm] | several | - | - | -
Glucuronate transport in via proton symport SCH 488128, periplasmatic | proton [periplasm] + SCH 488128 [periplasm] => proton [cytosol] + SCH 488128 [cytosol] | several | - | - | -
SCH 57871 Glucuronide diffusion extracellular to periplasm | SCH 57871 Glucuronide [extracellular space] <=> SCH 57871 Glucuronide [periplasm] | several | - | - | -
Glucuronate transport in via proton symport SCH 57871 Glucuronide, periplasmatic | proton [periplasm] + SCH 57871 Glucuronide [periplasm] => proton [cytosol] + SCH 57871 Glucuronide [cytosol] | several | - | - | -
beta-glucuronidase reaction product export SCH 57871, periplasmatic | SCH 57871 [cytosol] => SCH 57871 [periplasm] | several | - | - | -
SCH 57871 diffusion extracellular to periplasm | SCH 57871 [extracellular space] <=> SCH 57871 [periplasm] | several | - | - | -
selenite diffusion extracellular to periplasm | selenite [extracellular space] <=> selenite [periplasm] | several | - | - | -
selenate diffusion extracellular to periplasm | selenate [extracellular space] <=> selenate [periplasm] | several | - | - | -
D-serine diffusion extracellular to periplasm | D-serine [extracellular space] <=> D-serine [periplasm] | several | - | - | -
d_Serine transport via proton symport, periplasmatic | proton [periplasm] + D-serine [periplasm] <=> proton [cytosol] + D-serine [cytosol] | several | - | - | -
L-serine diffusion extracellular to periplasm | L-serine [extracellular space] <=> L-serine [periplasm] | several | - | - | -
Major Facilitator (Mfs) Tcdb:2.A.18.8.1, periplasmatic | proton [periplasm] + L-serine [periplasm] => proton [cytosol] + L-serine [cytosol] | several | - | - | -
Major Facilitator (Mfs) Tcdb:2.A.1.44.1, periplasmatic | L-serine [periplasm] <=> L-serine [cytosol] | several | - | - | -
Nw 1689 Acyl Glucuronide diffusion extracellular to periplasm | Nw 1689 Acyl Glucuronide [extracellular space] <=> Nw 1689 Acyl Glucuronide [periplasm] | several | - | - | -
Glucuronate transport in via proton symport Nw 1689 Acyl Glucuronide, periplasmatic | proton [periplasm] + Nw 1689 Acyl Glucuronide [periplasm] => proton [cytosol] + Nw 1689 Acyl Glucuronide [cytosol] | several | - | - | -
beta-glucuronidase reaction product export Nw 1689 (N-Dealkylated Safinamide), periplasmatic | Nw 1689 (N-Dealkylated Safinamide) [cytosol] => Nw 1689 (N-Dealkylated Safinamide) [periplasm] | several | - | - | -
Nw 1689 (N-Dealkylated Safinamide) diffusion extracellular to periplasm | Nw 1689 (N-Dealkylated Safinamide) [extracellular space] <=> Nw 1689 (N-Dealkylated Safinamide) [periplasm] | several | - | - | -
Sulfathiazole Glucuronide diffusion extracellular to periplasm | Sulfathiazole Glucuronide [extracellular space] <=> Sulfathiazole Glucuronide [periplasm] | several | - | - | -
Glucuronate transport in via proton symport Sulfathiazole Glucuronide, periplasmatic | proton [periplasm] + Sulfathiazole Glucuronide [periplasm] => proton [cytosol] + Sulfathiazole Glucuronide [cytosol] | several | - | - | -
beta-glucuronidase reaction product export Sulfathiazole, periplasmatic | Sulfathiazole [cytosol] => Sulfathiazole [periplasm] | several | - | - | -
Sulfathiazole diffusion extracellular to periplasm | Sulfathiazole [extracellular space] <=> Sulfathiazole [periplasm] | several | - | - | -
Siroheme diffusion extracellular to periplasm | Siroheme [extracellular space] <=> Siroheme [periplasm] | several | - | - | -
Siroheme transport via ABC system, periplasmatic | ATP [cytosol] + Water [cytosol] + Siroheme [periplasm] => ADP [cytosol] + proton [cytosol] + hydrogenphosphate [cytosol] + Siroheme [cytosol] | several | - | - | -
simvastatin-acyl-glucuronide diffusion extracellular to periplasm | simvastatin-acyl-glucuronide [extracellular space] <=> simvastatin-acyl-glucuronide [periplasm] | several | - | - | -
Glucuronate transport in via proton symport simvastatin-acyl-glucuronide, periplasmatic | proton [periplasm] + simvastatin-acyl-glucuronide [periplasm] => proton [cytosol] + simvastatin-acyl-glucuronide [cytosol] | several | - | - | -
2-Sulfamoylacetylphenol Glucuronide diffusion extracellular to periplasm | 2-Sulfamoylacetylphenol Glucuronide [extracellular space] <=> 2-Sulfamoylacetylphenol Glucuronide [periplasm] | several | - | - | -
Glucuronate transport in via proton symport 2-Sulfamoylacetylphenol Glucuronide, periplasmatic | proton [periplasm] + 2-Sulfamoylacetylphenol Glucuronide [periplasm] => proton [cytosol] + 2-Sulfamoylacetylphenol Glucuronide [cytosol] | several | - | - | -
beta-glucuronidase reaction product export 2-Sulfamoylacetylphenol, periplasmatic | 2-Sulfamoylacetylphenol [cytosol] => 2-Sulfamoylacetylphenol [periplasm] | several | - | - | -
2-Sulfamoylacetylphenol diffusion extracellular to periplasm | 2-Sulfamoylacetylphenol [extracellular space] <=> 2-Sulfamoylacetylphenol [periplasm] | several | - | - | -
beta-glucuronidase reaction product export simvastatin dihydroxy acid form, periplasmatic | simvastatin dihydroxy acid form [cytosol] => simvastatin dihydroxy acid form [periplasm] | several | - | - | -
simvastatin dihydroxy acid form diffusion extracellular to periplasm | simvastatin dihydroxy acid form [extracellular space] <=> simvastatin dihydroxy acid form [periplasm] | several | - | - | -
SN38 glucuronide diffusion extracellular to periplasm | SN38 glucuronide [extracellular space] <=> SN38 glucuronide [periplasm] | several | - | - | -
Glucuronate transport in via proton symport SN38 glucuronide, periplasmatic | proton [periplasm] + SN38 glucuronide [periplasm] => proton [cytosol] + SN38 glucuronide [cytosol] | several | - | - | -
beta-glucuronidase reaction product export SN-38 (active metabolite of irinotecan), periplasmatic | SN-38 [cytosol] => SN-38 [periplasm] | several | - | - | -
SN-38 diffusion extracellular to periplasm | SN-38 [extracellular space] <=> SN-38 [periplasm] | several | - | - | -
sulfate diffusion extracellular to periplasm | sulfate [extracellular space] <=> sulfate [periplasm] | several | - | - | -
sulfate transport in via proton symport, periplasmatic | proton [periplasm] + sulfate [periplasm] <=> proton [cytosol] + sulfate [cytosol] | several | - | - | -
sulfate transport via ABC system, periplasmatic | ATP [cytosol] + Water [cytosol] + sulfate [periplasm] => ADP [cytosol] + proton [cytosol] + hydrogenphosphate [cytosol] + sulfate [cytosol] | several | 3.6.3.25 | - | -
Spermidine diffusion extracellular to periplasm | Spermidine [extracellular space] <=> Spermidine [periplasm] | several | - | - | -
spermidine transport via ABC system, periplasmatic | ATP [cytosol] + Water [cytosol] + Spermidine [periplasm] => ADP [cytosol] + proton [cytosol] + hydrogenphosphate [cytosol] + Spermidine [cytosol] | several | 3.6.3.31 | - | -
Sulfinpyrazone Glucuronide diffusion extracellular to periplasm | Sulfinpyrazone Glucuronide [extracellular space] <=> Sulfinpyrazone Glucuronide [periplasm] | several | - | - | -
Glucuronate transport in via proton symport Sulfinpyrazone Glucuronide, periplasmatic | proton [periplasm] + Sulfinpyrazone Glucuronide [periplasm] => proton [cytosol] + Sulfinpyrazone Glucuronide [cytosol] | several | - | - | -
Sulfinpyrazone Sulfone Glucuronide diffusion extracellular to periplasm | Sulfinpyrazone Sulfone Glucuronide [extracellular space] <=> Sulfinpyrazone Sulfone Glucuronide [periplasm] | several | - | - | -
Glucuronate transport in via proton symport Sulfinpyrazone Sulfone Glucuronide, periplasmatic | proton [periplasm] + Sulfinpyrazone Sulfone Glucuronide [periplasm] => proton [cytosol] + Sulfinpyrazone Sulfone Glucuronide [cytosol] | several | - | - | -
beta-glucuronidase reaction product export Sulfinpyrazone Sulfone, periplasmatic | Sulfinpyrazone Sulfone [cytosol] => Sulfinpyrazone Sulfone [periplasm] | several | - | - | -
Sulfinpyrazone Sulfone diffusion extracellular to periplasm | Sulfinpyrazone Sulfone [extracellular space] <=> Sulfinpyrazone Sulfone [periplasm] | several | - | - | -
beta-glucuronidase reaction product export Sulfinpyrazone, periplasmatic | Sulfinpyrazone [cytosol] => Sulfinpyrazone [periplasm] | several | - | - | -
Sulfinpyrazone diffusion extracellular to periplasm | Sulfinpyrazone [extracellular space] <=> Sulfinpyrazone [periplasm] | several | - | - | -
Sitagliptin M3 (Ether Glucuronide Conjugate Of A Hydroxylated Derivative) diffusion extracellular to periplasm | Sitagliptin M3 (Ether Glucuronide Conjugate Of A Hydroxylated Derivative) [extracellular space] <=> Sitagliptin M3 (Ether Glucuronide Conjugate Of A Hydroxylated Derivative) [periplasm] | several | - | - | -
Glucuronate transport in via proton symport Sitagliptin M3 (Ether Glucuronide Conjugate Of A Hydroxylated Derivative), periplasm... <Preview truncated at 128 characters> | proton [periplasm] + Sitagliptin M3 (Ether Glucuronide Conjugate Of A Hydroxylated Derivative) [periplasm] => proton [cytosol] + Sitagliptin M3 (Ether Glucuronide Conjugate Of A Hydroxylated Derivative) [cytosol] | several | - | - | -
Sitagliptin M4 (N-Carbomyl Glucuronide Conjugate) diffusion extracellular to periplasm | Sitagliptin M4 (N-Carbomyl Glucuronide Conjugate) [extracellular space] <=> Sitagliptin M4 (N-Carbomyl Glucuronide Conjugate) [periplasm] | several | - | - | -
Glucuronate transport in via proton symport Sitagliptin M4 (N-Carbomyl Glucuronide Conjugate), periplasmatic | proton [periplasm] + Sitagliptin M4 (N-Carbomyl Glucuronide Conjugate) [periplasm] => proton [cytosol] + Sitagliptin M4 (N-Carbomyl Glucuronide Conjugate) [cytosol] | several | - | - | -
beta-glucuronidase reaction product export Sitagliptin, periplasmatic | Sitagliptin [cytosol] => Sitagliptin [periplasm] | several | - | - | -
Sitagliptin diffusion extracellular to periplasm | Sitagliptin [extracellular space] <=> Sitagliptin [periplasm] | several | - | - | -
Stachyose diffusion extracellular to periplasm | Stachyose [extracellular space] <=> Stachyose [periplasm] | several | - | - | -
stachyose transport via ABC system (import), periplasmatic | ATP [cytosol] + Water [cytosol] + Stachyose [periplasm] => ADP [cytosol] + proton [cytosol] + hydrogenphosphate [cytosol] + Stachyose [cytosol] | several | - | - | -
Sucrose diffusion extracellular to periplasm | Sucrose [extracellular space] <=> Sucrose [periplasm] | several | - | - | -
sucrose transport via PEP:Pyr PTS, periplasmatic | Phosphoenolpyruvate [cytosol] + Sucrose [periplasm] => Pyruvate [cytosol] + Sucrose 6-phosphate [cytosol] | several | - | - | -
sulfoacetate diffusion extracellular to periplasm | sulfoacetate [extracellular space] <=> sulfoacetate [periplasm] | several | - | - | -
sulfoacetate transport via ABC system, periplasmatic | ATP [cytosol] + Water [cytosol] + sulfoacetate [periplasm] => ADP [cytosol] + proton [cytosol] + hydrogenphosphate [cytosol] + sulfoacetate [cytosol] | several | - | - | -
S-4-Hydroxywarfarin Glucuronate diffusion extracellular to periplasm | S-4-Hydroxywarfarin Glucuronate [extracellular space] <=> S-4-Hydroxywarfarin Glucuronate [periplasm] | several | - | - | -
Glucuronate transport in via proton symport S-4-Hydroxywarfarin Glucuronate, periplasmatic | S-4-Hydroxywarfarin Glucuronate [periplasm] + proton [periplasm] => S-4-Hydroxywarfarin Glucuronate [cytosol] + proton [cytosol] | several | - | - | -
beta-glucuronidase reaction product export S-4-Hydroxywarfarin, periplasmatic | S-4-Hydroxywarfarin [cytosol] => S-4-Hydroxywarfarin [periplasm] | several | - | - | -
S-4-Hydroxywarfarin diffusion extracellular to periplasm | S-4-Hydroxywarfarin [extracellular space] <=> S-4-Hydroxywarfarin [periplasm] | several | - | - | -
S-6-Hydroxywarfarin Glucuronate diffusion extracellular to periplasm | S-6-Hydroxywarfarin Glucuronate [extracellular space] <=> S-6-Hydroxywarfarin Glucuronate [periplasm] | several | - | - | -
Glucuronate transport in via proton symport S-6-Hydroxywarfarin Glucuronate, periplasmatic | S-6-Hydroxywarfarin Glucuronate [periplasm] + proton [periplasm] => S-6-Hydroxywarfarin Glucuronate [cytosol] + proton [cytosol] | several | - | - | -
beta-glucuronidase reaction product export S-6-Hydroxywarfarin, periplasmatic | S-6-Hydroxywarfarin [cytosol] => S-6-Hydroxywarfarin [periplasm] | several | - | - | -
S-6-Hydroxywarfarin diffusion extracellular to periplasm | S-6-Hydroxywarfarin [extracellular space] <=> S-6-Hydroxywarfarin [periplasm] | several | - | - | -
D-Tagaturonate diffusion extracellular to periplasm | D-Tagaturonate [extracellular space] <=> D-Tagaturonate [periplasm] | several | - | - | -
D-Tagaturonate transport via ABC system, periplasmatic | ATP [cytosol] + Water [cytosol] + D-Tagaturonate [periplasm] => ADP [cytosol] + proton [cytosol] + hydrogenphosphate [cytosol] + D-Tagaturonate [cytosol] | several | - | - | -
N-(2-Methyl-3-Chlorophenyl)-Anthranilic Acid diffusion extracellular to periplasm | N-(2-Methyl-3-Chlorophenyl)-Anthranilic Acid [extracellular space] <=> N-(2-Methyl-3-Chlorophenyl)-Anthranilic Acid [periplasm] | several | - | - | -
Glucuronate transport in via proton symport N-(2-Methyl-3-Chlorophenyl)-Anthranilic Acid, periplasmatic | proton [periplasm] + N-(2-Methyl-3-Chlorophenyl)-Anthranilic Acid [periplasm] => proton [cytosol] + N-(2-Methyl-3-Chlorophenyl)-Anthranilic Acid [cytosol] | several | - | - | -
Taurine diffusion extracellular to periplasm | Taurine [extracellular space] <=> Taurine [periplasm] | several | - | - | -
taurine transport via ABC system, periplasmatic | ATP [cytosol] + Water [cytosol] + Taurine [periplasm] => ADP [cytosol] + proton [cytosol] + hydrogenphosphate [cytosol] + Taurine [cytosol] | several | 3.6.3.36 | - | -
Taurocholate diffusion extracellular to periplasm | taurocholate [extracellular space] <=> taurocholate [periplasm] | several | - | - | -
taurochenodeoxycholate diffusion extracellular to periplasm | taurochenodeoxycholate [extracellular space] <=> taurochenodeoxycholate [periplasm] | several | - | - | -
Taurodeoxycholic acid diffusion extracellular to periplasm | Taurodeoxycholic acid [extracellular space] <=> Taurodeoxycholic acid [periplasm] | several | - | - | -
Troglitazone Glucuronide diffusion extracellular to periplasm | Troglitazone Glucuronide [extracellular space] <=> Troglitazone Glucuronide [periplasm] | several | - | - | -
Glucuronate transport in via proton symport Troglitazone Glucuronide, periplasmatic | proton [periplasm] + Troglitazone Glucuronide [periplasm] => proton [cytosol] + Troglitazone Glucuronide [cytosol] | several | - | - | -
beta-glucuronidase reaction product export Troglitazone, periplasmatic | Troglitazone [cytosol] => Troglitazone [periplasm] | several | - | - | -
Troglitazone diffusion extracellular to periplasm | Troglitazone [extracellular space] <=> Troglitazone [periplasm] | several | - | - | -
Tetrahydrofolate secretion, periplasmatic | 5,6,7,8-Tetrahydrofolate [cytosol] => 5,6,7,8-Tetrahydrofolate [periplasm] | several | - | - | -
5,6,7,8-Tetrahydrofolate diffusion extracellular to periplasm | 5,6,7,8-Tetrahydrofolate [extracellular space] <=> 5,6,7,8-Tetrahydrofolate [periplasm] | several | - | - | -
Thiamin diffusion extracellular to periplasm | Thiamin [extracellular space] <=> Thiamin [periplasm] | several | - | - | -
thiamine transport via ABC system, periplasmatic | ATP [cytosol] + Water [cytosol] + Thiamin [periplasm] => ADP [cytosol] + proton [cytosol] + hydrogenphosphate [cytosol] + Thiamin [cytosol] | several | - | - | -
Thiamine export via diffusion, periplasmatic | Thiamin [cytosol] => Thiamin [periplasm] | several | - | - | -
L-threonine diffusion extracellular to periplasm | L-threonine [extracellular space] <=> L-threonine [periplasm] | several | - | - | -
L-threonine reversible transport via proton symport, periplasmatic | proton [periplasm] + L-threonine [periplasm] <=> proton [cytosol] + L-threonine [cytosol] | several | - | - | -
beta-glucuronidase reaction product export thiomethyl-sulphoxide-conjugate-acetaminophen, periplasmatic | thiomethyl-sulphoxide-conjugate-acetaminophen [cytosol] => thiomethyl-sulphoxide-conjugate-acetaminophen [periplasm] | several | - | - | -
thiomethyl-sulphoxide-conjugate-acetaminophen diffusion extracellular to periplasm | thiomethyl-sulphoxide-conjugate-acetaminophen [extracellular space] <=> thiomethyl-sulphoxide-conjugate-acetaminophen [periplasm] | several | - | - | -
Thymidine diffusion extracellular to periplasm | Thymidine [extracellular space] <=> Thymidine [periplasm] | several | - | - | -
Thymidine Transport in via Proton Symport Reversible, periplasmatic | proton [periplasm] + Thymidine [periplasm] <=> proton [cytosol] + Thymidine [cytosol] | several | - | - | -
Thymidine Transport in via Sodium Symport, periplasmatic | Sodium [periplasm] + Thymidine [periplasm] => Sodium [cytosol] + Thymidine [cytosol] | several | - | - | -
beta-glucuronidase reaction product export Tolfenamic Acid 1A, periplasmatic | Tolfenamic Acid 1A [cytosol] => Tolfenamic Acid 1A [periplasm] | several | - | - | -
Tolfenamic Acid 1A diffusion extracellular to periplasm | Tolfenamic Acid 1A [extracellular space] <=> Tolfenamic Acid 1A [periplasm] | several | - | - | -
beta-glucuronidase reaction product export Tolfenamic Acid 1B, periplasmatic | Tolfenamic Acid 1B [cytosol] => Tolfenamic Acid 1B [periplasm] | several | - | - | -
Tolfenamic Acid 1B diffusion extracellular to periplasm | Tolfenamic Acid 1B [extracellular space] <=> Tolfenamic Acid 1B [periplasm] | several | - | - | -
beta-glucuronidase reaction product export Tolfenamic Acid 1X, periplasmatic | Tolfenamic Acid 1X [cytosol] => Tolfenamic Acid 1X [periplasm] | several | - | - | -
Tolfenamic Acid 1X diffusion extracellular to periplasm | Tolfenamic Acid 1X [extracellular space] <=> Tolfenamic Acid 1X [periplasm] | several | - | - | -
beta-glucuronidase reaction product export Tolfenamic Acid 2A, periplasmatic | Tolfenamic Acid 2A [cytosol] => Tolfenamic Acid 2A [periplasm] | several | - | - | -
Tolfenamic Acid 2A diffusion extracellular to periplasm | Tolfenamic Acid 2A [extracellular space] <=> Tolfenamic Acid 2A [periplasm] | several | - | - | -
beta-glucuronidase reaction product export Tolfenamic Acid 2, periplasmatic | Tolfenamic Acid 2 [cytosol] => Tolfenamic Acid 2 [periplasm] | several | - | - | -
Tolfenamic Acid 2 diffusion extracellular to periplasm | Tolfenamic Acid 2 [extracellular space] <=> Tolfenamic Acid 2 [periplasm] | several | - | - | -
beta-glucuronidase reaction product export Tolfenamic Acid 3, periplasmatic | Tolfenamic Acid 3 [cytosol] => Tolfenamic Acid 3 [periplasm] | several | - | - | -
Tolfenamic Acid 3 diffusion extracellular to periplasm | Tolfenamic Acid 3 [extracellular space] <=> Tolfenamic Acid 3 [periplasm] | several | - | - | -
beta-glucuronidase reaction product export Tolfenamic Acid 4, periplasmatic | Tolfenamic Acid 4 [cytosol] => Tolfenamic Acid 4 [periplasm] | several | - | - | -
Tolfenamic Acid 4 diffusion extracellular to periplasm | Tolfenamic Acid 4 [extracellular space] <=> Tolfenamic Acid 4 [periplasm] | several | - | - | -
N-(2-Hydroxymethyl-3-Chlorophenyl)-Anthranilic Acid  diffusion extracellular to periplasm | N-(2-Hydroxymethyl-3-Chlorophenyl)-Anthranilic Acid [extracellular space] <=> N-(2-Hydroxymethyl-3-Chlorophenyl)-Anthranilic Acid [periplasm] | several | - | - | -
Glucuronate transport in via proton symport N-(2-Hydroxymethyl-3-Chlorophenyl)-Anthranilic Acid, periplasmatic | proton [periplasm] + N-(2-Hydroxymethyl-3-Chlorophenyl)-Anthranilic Acid [periplasm] => proton [cytosol] + N-(2-Hydroxymethyl-3-Chlorophenyl)-Anthranilic Acid [cytosol] | several | - | - | -
N-(2-Hydroxymethyl-3-Chloro-4-Hydroxyphenyl)-Anthranilic Acid  diffusion extracellular to periplasm | N-(2-Hydroxymethyl-3-Chloro-4-Hydroxyphenyl)-Anthranilic Acid [extracellular space] <=> N-(2-Hydroxymethyl-3-Chloro-4-Hydroxyphenyl)-Anthranilic Acid [periplasm] | several | - | - | -
Glucuronate transport in via proton symport N-(2-Hydroxymethyl-3-Chloro-4-Hydroxyphenyl)-Anthranilic Acid, periplasmatic | proton [periplasm] + N-(2-Hydroxymethyl-3-Chloro-4-Hydroxyphenyl)-Anthranilic Acid [periplasm] => proton [cytosol] + N-(2-Hydroxymethyl-3-Chloro-4-Hydroxyphenyl)-Anthranilic Acid [cytosol] | several | - | - | -
N-(2-Formyl-3-Chlorophenyl) Anthranilic Acid  diffusion extracellular to periplasm | N-(2-Formyl-3-Chlorophenyl) Anthranilic Acid [extracellular space] <=> N-(2-Formyl-3-Chlorophenyl) Anthranilic Acid [periplasm] | several | - | - | -
Glucuronate transport in via proton symport N-(2-Formyl-3-Chlorophenyl) Anthranilic Acid, periplasmatic | proton [periplasm] + N-(2-Formyl-3-Chlorophenyl) Anthranilic Acid [periplasm] => proton [cytosol] + N-(2-Formyl-3-Chlorophenyl) Anthranilic Acid [cytosol] | several | - | - | -
Tolfenamic Acid M4A diffusion extracellular to periplasm | Tolfenamic Acid M4A [extracellular space] <=> Tolfenamic Acid M4A [periplasm] | several | - | - | -
Glucuronate transport in via proton symport Tolfenamic Acid M4A, periplasmatic | proton [periplasm] + Tolfenamic Acid M4A [periplasm] => proton [cytosol] + Tolfenamic Acid M4A [cytosol] | several | - | - | -
N-(2-Methyl-3- Chloro-4-Hydroxyphenyl)-Anthranilic Acid  diffusion extracellular to periplasm | N-(2-Methyl-3- Chloro-4-Hydroxyphenyl)-Anthranilic Acid [extracellular space] <=> N-(2-Methyl-3- Chloro-4-Hydroxyphenyl)-Anthranilic Acid [periplasm] | several | - | - | -
Glucuronate transport in via proton symport N-(2-Methyl-3- Chloro-4-Hydroxyphenyl)-Anthranilic Acid, periplasmatic | proton [periplasm] + N-(2-Methyl-3- Chloro-4-Hydroxyphenyl)-Anthranilic Acid [periplasm] => proton [cytosol] + N-(2-Methyl-3- Chloro-4-Hydroxyphenyl)-Anthranilic Acid [cytosol] | several | - | - | -
Tolfenamic Acid M5A diffusion extracellular to periplasm | Tolfenamic Acid M5A [extracellular space] <=> Tolfenamic Acid M5A [periplasm] | several | - | - | -
Glucuronate transport in via proton symport Tolfenamic Acid M5A, periplasmatic | proton [periplasm] + Tolfenamic Acid M5A [periplasm] => proton [cytosol] + Tolfenamic Acid M5A [cytosol] | several | - | - | -
Tolfenamic Acid M5B diffusion extracellular to periplasm | Tolfenamic Acid M5B [extracellular space] <=> Tolfenamic Acid M5B [periplasm] | several | - | - | -
Glucuronate transport in via proton symport Tolfenamic Acid M5B, periplasmatic | proton [periplasm] + Tolfenamic Acid M5B [periplasm] => proton [cytosol] + Tolfenamic Acid M5B [cytosol] | several | - | - | -
N-(2-Methyl-3-Chloro-5-Hydroxyphenyl)-Anthranilic Acid  diffusion extracellular to periplasm | N-(2-Methyl-3-Chloro-5-Hydroxyphenyl)-Anthranilic Acid [extracellular space] <=> N-(2-Methyl-3-Chloro-5-Hydroxyphenyl)-Anthranilic Acid [periplasm] | several | - | - | -
Glucuronate transport in via proton symport N-(2-Methyl-3-Chloro-5-Hydroxyphenyl)-Anthranilic Acid, periplasmatic | proton [periplasm] + N-(2-Methyl-3-Chloro-5-Hydroxyphenyl)-Anthranilic Acid [periplasm] => proton [cytosol] + N-(2-Methyl-3-Chloro-5-Hydroxyphenyl)-Anthranilic Acid [cytosol] | several | - | - | -
beta-glucuronidase reaction product export N-(2-Methyl-3-Chloro-5-Hydroxyphenyl)-Anthranilic Acid, periplasmatic | N-(2-Methyl-3-Chloro-5-Hydroxyphenyl)-Anthranilic Acid [cytosol] => N-(2-Methyl-3-Chloro-5-Hydroxyphenyl)-Anthranilic Acid [periplasm] | several | - | - | -
N-(2-Carboxy-3-Chlorophenyl)-Anthranilic Acid  diffusion extracellular to periplasm | N-(2-Carboxy-3-Chlorophenyl)-Anthranilic Acid [extracellular space] <=> N-(2-Carboxy-3-Chlorophenyl)-Anthranilic Acid [periplasm] | several | - | - | -
Glucuronate transport in via proton symport N-(2-Carboxy-3-Chlorophenyl)-Anthranilic Acid, periplasmatic | proton [periplasm] + N-(2-Carboxy-3-Chlorophenyl)-Anthranilic Acid [periplasm] => proton [cytosol] + N-(2-Carboxy-3-Chlorophenyl)-Anthranilic Acid [cytosol] | several | - | - | -
N-(2-Methyl-3-Chloro-4-Metoxyphenyl)-Anthranilic Acid  diffusion extracellular to periplasm | N-(2-Methyl-3-Chloro-4-Metoxyphenyl)-Anthranilic Acid [extracellular space] <=> N-(2-Methyl-3-Chloro-4-Metoxyphenyl)-Anthranilic Acid [periplasm] | several | - | - | -
Glucuronate transport in via proton symport N-(2-Methyl-3-Chloro-4-Metoxyphenyl)-Anthranilic Acid, periplasmatic | proton [periplasm] + N-(2-Methyl-3-Chloro-4-Metoxyphenyl)-Anthranilic Acid [periplasm] => proton [cytosol] + N-(2-Methyl-3-Chloro-4-Metoxyphenyl)-Anthranilic Acid [cytosol] | several | - | - | -
beta-glucuronidase reaction product export Tolfenamic Acid, periplasmatic | Tolfenamic Acid [cytosol] => Tolfenamic Acid [periplasm] | several | - | - | -
Tolfenamic Acid diffusion extracellular to periplasm | Tolfenamic Acid [extracellular space] <=> Tolfenamic Acid [periplasm] | several | - | - | -
Telmisartan Glucuronide diffusion extracellular to periplasm | Telmisartan Glucuronide [extracellular space] <=> Telmisartan Glucuronide [periplasm] | several | - | - | -
Glucuronate transport in via proton symport Telmisartan Glucuronide, periplasmatic | proton [periplasm] + Telmisartan Glucuronide [periplasm] => proton [cytosol] + Telmisartan Glucuronide [cytosol] | several | - | - | -
beta-glucuronidase reaction product export Telmisartan, periplasmatic | Telmisartan [cytosol] => Telmisartan [periplasm] | several | - | - | -
Telmisartan diffusion extracellular to periplasm | Telmisartan [extracellular space] <=> Telmisartan [periplasm] | several | - | - | -
beta-glucuronidase reaction product export thiomethyl-conjugate-acetaminophen, periplasmatic | thiomethyl-conjugate-acetaminophen [cytosol] => thiomethyl-conjugate-acetaminophen [periplasm] | several | - | - | -
thiomethyl-conjugate-acetaminophen diffusion extracellular to periplasm | thiomethyl-conjugate-acetaminophen [extracellular space] <=> thiomethyl-conjugate-acetaminophen [periplasm] | several | - | - | -
Trimethylamine N-oxide diffusion extracellular to periplasm | Trimethylamine N-oxide [extracellular space] <=> Trimethylamine N-oxide [periplasm] | several | - | - | -
trimethylamine diffusion extracellular to periplasm | trimethylamine [extracellular space] <=> trimethylamine [periplasm] | several | - | - | -
Tolcapone N-Acetyl Amino Glucuronide diffusion extracellular to periplasm | Tolcapone N-Acetyl Amino Glucuronide [extracellular space] <=> Tolcapone N-Acetyl Amino Glucuronide [periplasm] | several | - | - | -
Glucuronate transport in via proton symport Tolcapone N-Acetyl Amino Glucuronide, periplasmatic | proton [periplasm] + Tolcapone N-Acetyl Amino Glucuronide [periplasm] => proton [cytosol] + Tolcapone N-Acetyl Amino Glucuronide [cytosol] | several | - | - | -
beta-glucuronidase reaction product export Tolcapone N-Acetyl Amino Metabolite, periplasmatic | Tolcapone N-Acetyl Amino Metabolite [cytosol] => Tolcapone N-Acetyl Amino Metabolite [periplasm] | several | - | - | -
Tolcapone N-Acetyl Amino Metabolite diffusion extracellular to periplasm | Tolcapone N-Acetyl Amino Metabolite [extracellular space] <=> Tolcapone N-Acetyl Amino Metabolite [periplasm] | several | - | - | -
Tolcapone Amine Glucuronide diffusion extracellular to periplasm | Tolcapone Amine Glucuronide [extracellular space] <=> Tolcapone Amine Glucuronide [periplasm] | several | - | - | -
Glucuronate transport in via proton symport Tolcapone Amine Glucuronide, periplasmatic | proton [periplasm] + Tolcapone Amine Glucuronide [periplasm] => proton [cytosol] + Tolcapone Amine Glucuronide [cytosol] | several | - | - | -
beta-glucuronidase reaction product export Tolcapone Amine Derivative, periplasmatic | Tolcapone Amine Derivative [cytosol] => Tolcapone Amine Derivative [periplasm] | several | - | - | -
Tolcapone Amine Derivative diffusion extracellular to periplasm | Tolcapone Amine Derivative [extracellular space] <=> Tolcapone Amine Derivative [periplasm] | several | - | - | -
Tolcapone 3-Beta-D-Glucuronide diffusion extracellular to periplasm | Tolcapone 3-Beta-D-Glucuronide [extracellular space] <=> Tolcapone 3-Beta-D-Glucuronide [periplasm] | several | - | - | -
Glucuronate transport in via proton symport Tolcapone 3-Beta-D-Glucuronide, periplasmatic | proton [periplasm] + Tolcapone 3-Beta-D-Glucuronide [periplasm] => proton [cytosol] + Tolcapone 3-Beta-D-Glucuronide [cytosol] | several | - | - | -
beta-glucuronidase reaction product export Tolcapone?Ñ?è, periplasmatic | Tolcapone [cytosol] => Tolcapone [periplasm] | several | - | - | -
Tolcapone?Ñ?è diffusion extracellular to periplasm | Tolcapone [extracellular space] <=> Tolcapone [periplasm] | several | - | - | -
beta-glucuronidase reaction product export Tempol Hydroxylamine, periplasmatic | Tempol Hydroxylamine [cytosol] => Tempol Hydroxylamine [periplasm] | several | - | - | -
Tempol Hydroxylamine diffusion extracellular to periplasm | Tempol Hydroxylamine [extracellular space] <=> Tempol Hydroxylamine [periplasm] | several | - | - | -
Tempol 1-O-Glucuronide And 4-O-Glucoside diffusion extracellular to periplasm | Tempol 1-O-Glucuronide And 4-O-Glucoside [extracellular space] <=> Tempol 1-O-Glucuronide And 4-O-Glucoside [periplasm] | several | - | - | -
Glucuronate transport in via proton symport Tempol 1-O-Glucuronide And 4-O-Glucoside, periplasmatic | proton [periplasm] + Tempol 1-O-Glucuronide And 4-O-Glucoside [periplasm] => proton [cytosol] + Tempol 1-O-Glucuronide And 4-O-Glucoside [cytosol] | several | - | - | -
Tempol 4-O-Glucuronide diffusion extracellular to periplasm | Tempol 4-O-Glucuronide [extracellular space] <=> Tempol 4-O-Glucuronide [periplasm] | several | - | - | -
Glucuronate transport in via proton symport Tempol 4-O-Glucuronide, periplasmatic | proton [periplasm] + Tempol 4-O-Glucuronide [periplasm] => proton [cytosol] + Tempol 4-O-Glucuronide [cytosol] | several | - | - | -
beta-glucuronidase reaction product export Tempol 4-O-Glucoside, periplasmatic | Tempol 4-O-Glucoside [cytosol] => Tempol 4-O-Glucoside [periplasm] | several | - | - | -
Tempol 4-O-Glucoside diffusion extracellular to periplasm | Tempol 4-O-Glucoside [extracellular space] <=> Tempol 4-O-Glucoside [periplasm] | several | - | - | -
Trehalose diffusion extracellular to periplasm | Trehalose [extracellular space] <=> Trehalose [periplasm] | several | - | - | -
trehalose transport via PEP:Pyr PTS, periplasmatic | Phosphoenolpyruvate [cytosol] + Trehalose [periplasm] => Pyruvate [cytosol] + alpha,alpha-Trehalose 6-phosphate [cytosol] | several | 2.7.1.69 | - | -
L-tryptophan diffusion extracellular to periplasm | L-tryptophan [extracellular space] <=> L-tryptophan [periplasm] | several | - | - | -
L-tryptophan reversible transport via proton symport, periplasmatic | proton [periplasm] + L-tryptophan [periplasm] <=> proton [cytosol] + L-tryptophan [cytosol] | several | - | - | -
thiomethyl-sulphoxide-acetaminophen-glucuronide diffusion extracellular to periplasm | thiomethyl-sulphoxide-acetaminophen-glucuronide [extracellular space] <=> thiomethyl-sulphoxide-acetaminophen-glucuronide [periplasm] | several | - | - | -
Glucuronate transport in via proton symport thiomethyl-sulphoxide-acetaminophen-glucuronide, periplasmatic | proton [periplasm] + thiomethyl-sulphoxide-acetaminophen-glucuronide [periplasm] => proton [cytosol] + thiomethyl-sulphoxide-acetaminophen-glucuronide [cytosol] | several | - | - | -
thiosulfate(2-) diffusion extracellular to periplasm | thiosulfate(2-) [extracellular space] <=> thiosulfate(2-) [periplasm] | several | - | - | -
thiosulfate transport via ABC system, periplasmatic | ATP [cytosol] + Water [cytosol] + thiosulfate(2-) [periplasm] => ADP [cytosol] + proton [cytosol] + hydrogenphosphate [cytosol] + thiosulfate(2-) [cytosol] | several | 3.6.3.25 | - | -
tetradecanoate (n-C14:0) diffusion extracellular to periplasm | tetradecanoate (n-C14:0) [extracellular space] <=> tetradecanoate (n-C14:0) [periplasm] | several | - | - | -
Tetradecanoate transport via proton symport, periplasmatic | proton [periplasm] + tetradecanoate (n-C14:0) [periplasm] => proton [cytosol] + tetradecanoate (n-C14:0) [cytosol] | several | - | - | -
L-tyrosine diffusion extracellular to periplasm | L-tyrosine [extracellular space] <=> L-tyrosine [periplasm] | several | - | - | -
L-tyrosine reversible transport via proton symport, periplasmatic | proton [periplasm] + L-tyrosine [periplasm] <=> proton [cytosol] + L-tyrosine [cytosol] | several | - | - | -
uracil diffusion extracellular to periplasm | uracil [extracellular space] <=> uracil [periplasm] | several | - | - | -
uracil transport in via proton symport, periplasmatic | proton [periplasm] + uracil [periplasm] => proton [cytosol] + uracil [cytosol] | several | - | - | -
Uridine diffusion extracellular to periplasm | Uridine [extracellular space] <=> Uridine [periplasm] | several | - | - | -
Uridine Transport in via Proton Symport Reversible, periplasmatic | proton [periplasm] + Uridine [periplasm] <=> proton [cytosol] + Uridine [cytosol] | several | - | - | -
Uridine Transport in via Sodium Symport, periplasmatic | Sodium [periplasm] + Uridine [periplasm] => Sodium [cytosol] + Uridine [cytosol] | several | - | - | -
L-valine diffusion extracellular to periplasm | L-valine [extracellular space] <=> L-valine [periplasm] | several | - | - | -
L-valine transport via ABC system, periplasmatic | ATP [cytosol] + Water [cytosol] + L-valine [periplasm] => ADP [cytosol] + proton [cytosol] + hydrogenphosphate [cytosol] + L-valine [cytosol] | several | - | - | -
L-valine reversible transport via proton symport, periplasmatic | proton [periplasm] + L-valine [periplasm] <=> proton [cytosol] + L-valine [cytosol] | several | - | - | -
Xanthine diffusion extracellular to periplasm | Xanthine [extracellular space] <=> Xanthine [periplasm] | several | - | - | -
xanthine transport in via proton symport, periplasmatic | proton [periplasm] + Xanthine [periplasm] => proton [cytosol] + Xanthine [cytosol] | several | - | - | -
aldehydo-D-xylose diffusion extracellular to periplasm | aldehydo-D-xylose [extracellular space] <=> aldehydo-D-xylose [periplasm] | several | - | - | -
D-xylose transport via ABC system, periplasmatic | ATP [cytosol] + Water [cytosol] + aldehydo-D-xylose [periplasm] => ADP [cytosol] + proton [cytosol] + hydrogenphosphate [cytosol] + aldehydo-D-xylose [cytosol] | several | - | - | -
D-Xylose Reversible Transport, periplasmatic | aldehydo-D-xylose [periplasm] <=> aldehydo-D-xylose [cytosol] | several | - | - | -
Zinc diffusion extracellular to periplasm | Zinc [extracellular space] <=> Zinc [periplasm] | several | - | - | -
zinc transport via ABC system, periplasmatic | ATP [cytosol] + Water [cytosol] + Zinc [periplasm] => ADP [cytosol] + proton [cytosol] + hydrogenphosphate [cytosol] + Zinc [cytosol] | several | 3.6.3.5 | - | -

Subsystem: Transport, periplasmatic